Ubiquinone and other terpenoid-quinone biosynthesis in Escherichia coli P0304816 3
Subsystem of AGORA2 Escherichia coli P0304816 3, a genome-scale metabolic model of Escherichia coli P0304816 3, version 2.01. It holds 28 reactions and 17 genes.

- 2-Octaprenyl-3-methyl-6-methoxy-1,4-benzoquinone + Nicotinamide adenine dinucleotide phosphate - reduced + O2 → Water + Nicotinamide adenine dinucleotide phosphate + 2-Octaprenyl-3-methyl-5-hydroxy-6-methoxy-1,4-benzoquinone in the cytosol. oxidoreductase (EC 1.14.13.-), encoded by 1116179.3.677_16.peg.
- S-Adenosyl-L-methionine + 2-Octaprenyl-3-methyl-5-hydroxy-6-methoxy-1,4-benzoquinone ⇌ S-Adenosyl-L-homocysteine + Ubiquinone-8 in the cytosol. 3-demethylubiquinone-9 3-o-methyltransferase (EC 2.1.1.64), encoded by 1116179.3.2454_11.peg or 1116179.3.2454_11.peg.
- S-Adenosyl-L-homocysteine + Menaquinol 7 + Nicotinamide adenine dinucleotide phosphate → 2-Demethylmenaquinone 7 + S-Adenosyl-L-methionine + Nicotinamide adenine dinucleotide phosphate - reduced in the cytosol. S-adenosylmethione,2-demthylmenaquinone methyltransferase (menaquinone 7), no gene assigned.
- 2-Demethylmenaquinone 7 + Carbon dioxide + Nicotinamide adenine dinucleotide - reduced + Diphosphate → 1,4-Dihydroxy-2-naphthoate + all-trans-Heptaprenyl diphosphate + Nicotinamide adenine dinucleotide in the cytosol. 1,4-dihydroxy-2-naphthoate polyprenyltransferase (EC 2.5.1.74), no gene assigned.
- 1,4-Dihydroxy-2-naphthoate + all-trans-Octaprenyl diphosphate → 2-Demethylmenaquinone 8 + Carbon dioxide + proton + Diphosphate in the cytosol. 1,4-dihydroxy-2-naphthoate octaprenyltransferase, encoded by 1116179.3.4236.peg.
- 2-Demethylmenaquinone 8 + S-Adenosyl-L-methionine ⇌ S-Adenosyl-L-homocysteine + proton + Menaquinone 8 in the cytosol. S-adenosylmethione:2-demthylmenaquinone methyltransferase (menaquinone 8), encoded by 1116179.3.4136.peg.
- 1,4-Dihydroxy-2-naphthoate + proton + all-trans-Octaprenyl diphosphate → 2-Demethylmenaquinol 8 + Carbon dioxide + Diphosphate in the cytosol. 1,4-dihydroxy-2-naphthoate octaprenyltransferase (EC 2.5.1.74), no gene assigned.
- 2-Demethylmenaquinol 8 + S-Adenosyl-L-methionine → S-Adenosyl-L-homocysteine + proton + Menaquinol 8 in the cytosol. S-adenosylmethione:2-demthylmenaquinole methyltransferase (menaquinone 8) (EC 2.1.1.163), no gene assigned.
- 2-Octaprenyl-3-methyl-5-hydroxy-6-methoxy-1,4-benzoquinol + S-Adenosyl-L-methionine → S-Adenosyl-L-homocysteine + proton + Ubiquinol-8 in the cytosol. 3-Dimethylubiquinonol 3-methyltransferase (EC 2.1.1.64), no gene assigned.
- 2-Octaprenyl-6-hydroxyphenol + S-Adenosyl-L-methionine → 2-Octaprenyl-6-methoxyphenol + S-Adenosyl-L-homocysteine + proton in the cytosol. 2-octaprenyl-6-hydroxyphenol methylase (EC 2.1.1.222, 2.1.1.64), encoded by 1116179.3.2454_11.peg or 1116179.3.2454_11.peg.
- 2-Octaprenyl-6-methoxyphenol + O2 → 2-Octaprenyl-6-methoxy-1,4-benzoquinone + Water in the cytosol. 2-octaprenyl-6-methoxyphenol hydroxylase (EC 1.14.13.-), encoded by 1116179.3.3174.peg.
- 2-Octaprenyl-6-methoxyphenol + 2 ATP + 3 Water + Nicotinamide adenine dinucleotide → 2-Octaprenyl-6-methoxy-1,4-benzoquinol + 2 ADP + 3 proton + Nicotinamide adenine dinucleotide - reduced + 2 hydrogenphosphate in the cytosol. 2-octaprenyl-6-methoxyphenol hydroxylase (anaerobic) (EC 1.14.13.-), no gene assigned.
- 2-Octaprenyl-6-methoxy-1,4-benzoquinol + S-Adenosyl-L-methionine → 2-Octaprenyl-3-methyl-6-methoxy- 1,4-benzoquinol + S-Adenosyl-L-homocysteine + proton in the cytosol. 2-Octaprenyl-6-methoxy-benzoquinol methylase (EC 2.1.1.201), no gene assigned.
- 2-Octaprenyl-3-methyl-6-methoxy- 1,4-benzoquinol + 2 ATP + 3 Water + Nicotinamide adenine dinucleotide → 2-Octaprenyl-3-methyl-5-hydroxy-6-methoxy-1,4-benzoquinol + 2 ADP + 3 proton + Nicotinamide adenine dinucleotide - reduced + 2 hydrogenphosphate in the cytosol. 2-Octaprenyl-3-methyl-6-methoxy-1,4-benzoquinol hydroxylase (anaerobic) (EC 1.14.13.-), no gene assigned.
- chorismate → 4-hydroxybenzoate + Pyruvate in the cytosol. Chorismate pyruvate lyase (EC 4.1.3.40), encoded by 1116179.3.4347_1.peg.
- 4-hydroxybenzoate + all-trans-Octaprenyl diphosphate → 3-Octaprenyl-4-hydroxybenzoate + Diphosphate in the cytosol. Hydroxybenzoate octaprenyltransferase (EC 2.5.1.39), encoded by 1116179.3.4348_4.peg.
- 3-Octaprenyl-4-hydroxybenzoate + proton → 2-Octaprenylphenol + Carbon dioxide in the cytosol. Octaprenyl-hydroxybenzoate decarboxylase (EC 4.1.1.-), encoded by 1116179.3.4144_6.peg.
- 2-Octaprenylphenol + proton + Nicotinamide adenine dinucleotide phosphate - reduced + O2 → 2-Octaprenyl-6-hydroxyphenol + Water + Nicotinamide adenine dinucleotide phosphate in the cytosol. R04987 (EC 1.14.13.-), encoded by 1116179.3.3173.peg.
- 2-Octaprenylphenol + 2 ATP + 3 Water + Nicotinamide adenine dinucleotide → 2-Octaprenyl-6-hydroxyphenol + 2 ADP + 3 proton + Nicotinamide adenine dinucleotide - reduced + 2 hydrogenphosphate in the cytosol. 2-Octaprenylphenol hydroxylase (anaerobic), no gene assigned.
- 2-Oxoglutarate + proton + Isochorismate ⇌ 2-Succinyl-6-hydroxy-2,4-cyclohexadiene-1-carboxylate + Carbon dioxide + Pyruvate in the cytosol. 2 succinyl 6 hydroxy 2 4 cyclohexadiene 1 carboxylate synthase (EC 4.2.99.20, 2.2.1.9), no gene assigned.
- 2-Succinyl-6-hydroxy-2,4-cyclohexadiene-1-carboxylate → Water + o-Succinylbenzoate in the cytosol. O-succinylbenzoate-CoA synthase (EC 4.2.1.-), encoded by 1116179.3.2482.peg.
- ATP + Coenzyme A + o-Succinylbenzoate → AMP + Diphosphate + O-Succinylbenzoyl-CoA in the cytosol. o-succinylbenzoate-CoA ligase (EC 6.2.1.26), encoded by 1116179.3.2481.peg.
- proton + O-Succinylbenzoyl-CoA → 1,4-Dihydroxy-2-naphthoyl-CoA + Water in the cytosol. 1,4-dihydroxy-2-naphthoyl-CoA synthase, encoded by ECP03048163_RS12690.
- 1,4-Dihydroxy-2-naphthoyl-CoA + Water → Coenzyme A + 1,4-Dihydroxy-2-naphthoate + proton in the cytosol. 1,4-dihydroxy-2-naphthoyl-CoA hydrolase, encoded by 1116179.3.2048.peg.
- O-Succinylbenzoyl-CoA → Coenzyme A + 1,4-Dihydroxy-2-naphthoate in the cytosol. naphthoate synthase (EC 4.1.3.36), encoded by 1116179.3.2483.peg.
- chorismate ⇌ Isochorismate in the cytosol. isochorismate synthase (EC 5.4.99.6), encoded by 1116179.3.2486.peg.
- 2-Oxoglutarate + proton + Isochorismate → 2-Succinyl-5-enolpyruvyl-6-hydroxy-3-cyclohexene-1-carboxylate + Carbon dioxide in the cytosol. 2-succinyl-5-enolpyruvyl-6-hydroxy-3-cyclohexene-1-carboxylic-acid synthase (EC 2.2.1.9), encoded by 1116179.3.2485.peg.
- 2-Succinyl-5-enolpyruvyl-6-hydroxy-3-cyclohexene-1-carboxylate → 2-Succinyl-6-hydroxy-2,4-cyclohexadiene-1-carboxylate + Pyruvate in the cytosol. 2-succinyl-6-hydroxy-2,4-cyclohexadiene-1-carboxylate synthase (EC 4.2.99.20), encoded by 1116179.3.2484.peg.

Genes: 1116179.3.677_16.peg, 1116179.3.3174.peg, 1116179.3.4136.peg, 1116179.3.4347_1.peg, 1116179.3.4236.peg, ECP03048163_RS12690, 1116179.3.2454_11.peg, 1116179.3.4348_4.peg, 1116179.3.2486.peg, 1116179.3.2048.peg, 1116179.3.3173.peg, 1116179.3.2483.peg, 1116179.3.4144_6.peg, 1116179.3.2485.peg, 1116179.3.2484.peg, 1116179.3.2481.peg, 1116179.3.2482.peg